Pathway: Nicotinate and nicotinamide metabolism - Chlamydia trachomatis F/11-96
KEGG pathway ctch00760
Organism: Chlamydia trachomatis F/11-96 (Prokaryotes > Bacteria > Chlamydiota > Chlamydia)
Genes are placed on KEGG's reference pathway by orthology. The organism may not use every step.
Class: Metabolism > Metabolism of cofactors and vitamins

[Reactions]
* Nicotinate D-ribonucleotide => Nicotinate D-ribonucleoside. Nicotinate D-ribonucleotide + H2O <=> Nicotinate D-ribonucleoside + Orthophosphate (R03346, EC 3.1.3.5). Catalysed by 5'/3'-nucleotidase: O173_01180.
* Nicotinamide D-ribonucleotide => Nicotinamide-beta-riboside. Nicotinamide D-ribonucleotide + H2O <=> Nicotinamide-beta-riboside + Orthophosphate (R02323, EC 3.1.3.5). Catalysed by 5'/3'-nucleotidase: O173_01180.
